SRR22360824_bin.10 (ParkinsonLab/Chicken_microbiome): L-proline biosynthesis I
Organism: an organism or community that the file does not name
3 reactions and 2 genes.

- ATP + L-Glutamate <=> ADP + L-Glutamyl 5-phosphate in the cytosol. ATP:L-glutamate 5-phosphotransferase (EC 2.7.2.11), encoded by k141_38038_1436_2209. KEGG R00239; MetaNetX MNXR100277.
- H+ + NADPH + L-Glutamyl 5-phosphate => Phosphate + NADP + L-Glutamate5-semialdehyde in the cytosol. L-glutamate-5-semialdehyde:NADP+ 5-oxidoreductase (phosphorylating) (EC 1.2.1.41), encoded by k141_38038_2281_3414. KEGG R03313; MetaNetX MNXR99896.
- NADPH + L-Glutamyl 1-phosphate => Phosphate + NADP + L-Glutamate1-semialdehyde in the cytosol. (S)-4-Amino-5-oxopentanoate:NADP+ 5-oxidoreductase (EC 1.2.1.41), encoded by k141_38038_2281_3414.

Genes: k141_38038_1436_2209, k141_38038_2281_3414